Alanine and Aspartate Metabolism in an organism or community that the file does not name
Subsystem of 23974 (SBRG/Pseudomonas_putida_GEMs), a genome-scale metabolic model of an organism or community that the file does not name. It holds 10 reactions and 14 genes.
The model file names no subsystems; reactions are grouped by the subsystem or pathway that their identifiers have in BiGG, VMH, KEGG or MetaCyc, so a group may be only a fragment of its pathway.

1. alanine racemase, EC 5.1.1.1
   L-Alanine <=> D-Alanine  (cytosol)
   Genes: PP_5269 or PP_3722

2. D Amino acid dehydrogenase, EC 1.4.99.1
   D-Alanine + FAD + H2O => FADH2 + Ammonium + Pyruvate  (cytosol)
   Genes: PP_5270

3. L alanine transaminase, EC 2.6.1.2
   2-Oxoglutarate + L-Alanine <=> L-Glutamate + Pyruvate  (cytosol)
   Genes: PP_1872 or PP_0817

4. aspartate transaminase, EC 2.6.1.1
   2-Oxoglutarate + L-Aspartate <=> L-Glutamate + Oxaloacetate  (cytosol)
   Genes: PP_3721 or PP_1972

5. L asparaginase, EC 3.5.1.1
   L-Asparagine + H2O => L-Aspartate + Ammonium  (compartment p)
   Genes: PP_2453

6. Aspartate racemase, EC 5.1.1.13
   D-Aspartate => L-Aspartate  (cytosol)
   Genes: CD630_22540

7. asparagine synthase glutamine hydrolysing, EC 6.3.5.4
   L-Aspartate + ATP + L-Glutamine + H2O => AMP + L-Asparagine + L-Glutamate + H+ + Diphosphate  (cytosol)
   Genes: PP_1750

8. L asparaginase, EC 3.5.1.1
   L-Asparagine + H2O => L-Aspartate + Ammonium  (cytosol)
   Genes: PP_0495 or PP_1160

9. L aspartate oxidase, EC 1.4.3.16
   L-Aspartate + H2O + O2 => Hydrogen peroxide + Ammonium + Oxaloacetate  (cytosol)
   Genes: PP_1426

10. L aspartase, EC 4.3.1.1
   L-Aspartate => Fumarate + Ammonium  (cytosol)
   Genes: PP_5338